One subsystem of Prevotella copri CB7 DSM 18205 (petemeng/metagenomics-best-practices), a genome-scale metabolic model of Segatella copri DSM 18205: 3 reactions and 2 genes.
The model file names no subsystems; reactions are grouped by the subsystem or pathway that their identifiers have in BiGG, VMH, KEGG or MetaCyc, so a group may be only a fragment of its pathway.

1. L,L-diaminopimelate aminotransferase, EC 2.6.1.83
   LL-2,6-Diaminoheptanedioate + 2-Oxoglutarate <=> L-glutamate + H2O + H+ + 2,3,4,5-Tetrahydrodipicolinate  (cytosol)
   Genes: 537011.5.peg.142 or 537011.5.peg.5455
   MetaNetX MNXR33992

2. Dihydrodipicolinate reductase (NADPH), reversible, EC 1.3.1.26
   2,3-Dihydrodipicolinate + H+ + NADPH <=> NADP+ + 2,3,4,5-Tetrahydrodipicolinate  (cytosol)

3. L-2-Amino-6-oxopimelate conversion to 2,3,4,5-Tetrahydrodipicolinate (spontaneous)
   L-2-Amino-6-oxopimelate => H2O + H+ + 2,3,4,5-Tetrahydrodipicolinate  (cytosol)
   MetaNetX MNXR15641

Subsystem: Lysine metabolism